A KEGG organism pathway
Organism: Conger conger (European conger) (Eukaryotes > Animals > Fishes > other Teleostei)
The steps and any description are KEGG's general ones. This genome's genes are matched to them by orthology.

## Reaction sequence 1
(1) UDP-N-acetyl-alpha-D-glucosamine => N-Acetyl-D-mannosamine. UDP-N-acetyl-alpha-D-glucosamine + H2O <=> N-Acetyl-D-mannosamine + UDP (R00414, EC 3.2.1.183). Catalysed by bifunctional UDP-N-acetylglucosamine 2-epimerase / N-acetylmannosamine kinase: 133135629.
(2) N-Acetyl-D-mannosamine => N-Acetyl-D-mannosamine 6-phosphate. ATP + N-Acetyl-D-mannosamine <=> ADP + N-Acetyl-D-mannosamine 6-phosphate (R02705, EC 2.7.1.60). Catalysed by bifunctional UDP-N-acetylglucosamine 2-epimerase / N-acetylmannosamine kinase: 133135629.
(3) N-Acetyl-D-mannosamine 6-phosphate => N-Acetylneuraminate 9-phosphate. N-Acetylneuraminate 9-phosphate + Orthophosphate <=> N-Acetyl-D-mannosamine 6-phosphate + Phosphoenolpyruvate + H2O (R04435, EC 2.5.1.56, 2.5.1.57). Catalysed by sialic acid synthase: nansa (133131112).
(4) N-Acetylneuraminate 9-phosphate => N-Acetylneuraminate. N-Acetylneuraminate 9-phosphate + H2O <=> N-Acetylneuraminate + Orthophosphate (R01805, EC 3.1.3.29). Catalysed by N-acylneuraminate-9-phosphatase: nanp (133118579).
(5) N-Acetylneuraminate <=> CMP-N-acetylneuraminate. CTP + N-Acetylneuraminate <=> Diphosphate + CMP-N-acetylneuraminate (R01117, EC 2.7.7.43). Catalysed by N-acylneuraminate/3-deoxy-D-glycero-D-galacto-nononate cytidylyltransferase: cmasa (133118998).
(6) CMP-N-acetylneuraminate <=> CMP-N-glycoloylneuraminate. CMP-N-acetylneuraminate + 2 Ferrocytochrome b5 + Oxygen + 2 H+ <=> CMP-N-glycoloylneuraminate + 2 Ferricytochrome b5 + H2O (R01115, EC 1.14.18.2). Catalysed by CMP-N-acetylneuraminate monooxygenase: cmah (133111804).

## Reaction sequence 2
(1) D-Fructose 6-phosphate => D-Glucosamine 6-phosphate. L-Glutamine + D-Fructose 6-phosphate <=> L-Glutamate + D-Glucosamine 6-phosphate (R00768, EC 2.6.1.16). Catalysed by glutamine---fructose-6-phosphate transaminase (isomerizing): 133123865, 133132603, 133140685.
(2) D-Glucosamine 6-phosphate => N-Acetyl-D-glucosamine 6-phosphate. Acetyl-CoA + D-Glucosamine 6-phosphate <=> CoA + N-Acetyl-D-glucosamine 6-phosphate (R02058, EC 2.3.1.4). Catalysed by glucosamine-phosphate N-acetyltransferase: gnpnat1 (133131016).
(3) N-Acetyl-D-glucosamine 6-phosphate <=> N-Acetyl-alpha-D-glucosamine 1-phosphate (R08193, EC 5.4.2.3). Catalysed by phosphoacetylglucosamine mutase: pgm3 (133129761).
(4) N-Acetyl-alpha-D-glucosamine 1-phosphate => UDP-N-acetyl-alpha-D-glucosamine. UTP + N-Acetyl-alpha-D-glucosamine 1-phosphate <=> Diphosphate + UDP-N-acetyl-alpha-D-glucosamine (R00416, EC 2.7.7.23). Catalysed by UDP-N-acetylglucosamine/UDP-N-acetylgalactosamine diphosphorylase: uap1 (133127459), 133129064, uap1l1 (133142009).

## Reaction sequence 3
(1) alpha-D-Glucose => alpha-D-Glucose 6-phosphate. ATP + alpha-D-Glucose <=> ADP + alpha-D-Glucose 6-phosphate (R01786, EC 2.7.1.2). Catalysed by glucokinase: gck (133140126), 133141904.
(2) alpha-D-Glucose 6-phosphate => D-Glucose 1-phosphate. D-Glucose 1-phosphate <=> alpha-D-Glucose 6-phosphate (R00959, EC 5.4.2.2). Catalysed by phosphoglucomutase: pgm1 (133126449), 133128637; phosphoglucomutase / phosphopentomutase: pgm2 (133131038).
(3) D-Glucose 1-phosphate => UDP-glucose. UTP + D-Glucose 1-phosphate <=> Diphosphate + UDP-glucose (R00289, EC 2.7.7.9). Catalysed by UTP--glucose-1-phosphate uridylyltransferase: ugp2b (133118488), 133121592.

## Reaction sequence 4
(1) D-Fructose 6-phosphate <=> D-Mannose 6-phosphate. D-Mannose 6-phosphate <=> D-Fructose 6-phosphate (R00772, EC 5.3.1.8). Catalysed by mannose-6-phosphate isomerase: mpi (133110950).
(2) D-Mannose 6-phosphate <=> D-Mannose 1-phosphate (R01818, EC 5.4.2.8). Catalysed by phosphomannomutase: 133122701.
(3) D-Mannose 1-phosphate => GDP-mannose. GTP + D-Mannose 1-phosphate <=> Diphosphate + GDP-mannose (R00885, EC 2.7.7.13). Catalysed by mannose-1-phosphate guanylyltransferase: gmppb (133109958), gmppaa (133125003).

## Reaction sequence 5
(1) alpha-D-Galactose => alpha-D-Galactose 1-phosphate. ATP + alpha-D-Galactose <=> ADP + alpha-D-Galactose 1-phosphate (R01092, EC 2.7.1.6). Catalysed by galactokinase: galk1 (133122444).
(2) alpha-D-Galactose 1-phosphate => UDP-alpha-D-galactose. UDP-glucose + alpha-D-Galactose 1-phosphate <=> D-Glucose 1-phosphate + UDP-alpha-D-galactose (R00955, EC 2.7.7.12). Catalysed by UDPglucose--hexose-1-phosphate uridylyltransferase: galt (133141774).

## Reaction sequence 6
(1) GDP-mannose => GDP-4-dehydro-6-deoxy-D-mannose. GDP-mannose <=> GDP-4-dehydro-6-deoxy-D-mannose + H2O (R00888, EC 4.2.1.47). Catalysed by GDPmannose 4,6-dehydratase: gmds (133127019).
(2) GDP-4-dehydro-6-deoxy-D-mannose => GDP-L-fucose. GDP-L-fucose + NADP+ <=> GDP-4-dehydro-6-deoxy-D-mannose + NADPH + H+ (R05692, EC 1.1.1.271). Catalysed by GDP-L-fucose synthase: 133126359.

## Reaction sequence 7 (genes listed for only part of it)
(1) UDP-glucose => UDP-glucuronate. UDP-glucose + H2O + 2 NAD+ <=> UDP-glucuronate + 2 NADH + 2 H+ (R00286, EC 1.1.1.22). Catalysed by UDPglucose 6-dehydrogenase: 133124065, ugdh (133130727), 133133115.
(2) UDP-glucuronate => UDP-D-xylose. UDP-glucuronate <=> UDP-D-xylose + CO2 (R01384, EC 4.1.1.35). Catalysed by UDP-glucuronate decarboxylase: uxs1 (133116519).
(3) UDP-D-xylose <=> UDP-L-arabinose. Reaction R01473. No gene is listed for this step.

## Reaction sequence 8 (genes listed for only part of it)
(1) myo-Inositol => D-Glucuronate. myo-Inositol + Oxygen <=> D-Glucuronate + H2O (R01184, EC 1.13.99.1). Catalysed by inositol oxygenase: miox (133118886).
(2) D-Glucuronate => D-Glucuronate 1-phosphate. ATP + D-Glucuronate <=> ADP + D-Glucuronate 1-phosphate (R01476, EC 2.7.1.43). Catalysed by glucuronokinase: gkup (133107834).
(3) D-Glucuronate 1-phosphate => UDP-glucuronate. Reaction R01381. No gene is listed for this step.

## Further reactions
  dTDP-glucose => dTDP-4-oxo-6-deoxy-D-glucose. dTDP-glucose <=> dTDP-4-oxo-6-deoxy-D-glucose + H2O (R06513, EC 4.2.1.46). Catalysed by dTDP-glucose 4,6-dehydratase: 133116480.
  N-Acetyl-alpha-D-galactosamine 1-phosphate => UDP-N-acetyl-D-galactosamine. UTP + N-Acetyl-alpha-D-galactosamine 1-phosphate <=> Diphosphate + UDP-N-acetyl-D-galactosamine (R10183, EC 2.7.7.83). Catalysed by UDP-N-acetylglucosamine/UDP-N-acetylgalactosamine diphosphorylase: uap1, 133129064, uap1l1.
  D-Mannose 6-phosphate => 3-Deoxy-D-glycero-D-galacto-non-2-ulopyranosonate 9-phosphate. Phosphoenolpyruvate + D-Mannose 6-phosphate + H2O <=> 3-Deoxy-D-glycero-D-galacto-non-2-ulopyranosonate 9-phosphate + Orthophosphate (R11439, EC 2.5.1.132). Catalysed by sialic acid synthase: nansa.
  3-Deoxy-D-glycero-D-galacto-non-2-ulopyranosonate => CMP-3-deoxy-D-glycero-D-galacto-non-2-ulopyranosonate. CTP + 3-Deoxy-D-glycero-D-galacto-non-2-ulopyranosonate <=> Diphosphate + CMP-3-deoxy-D-glycero-D-galacto-non-2-ulopyranosonate (R11441, EC 2.7.7.92). Catalysed by N-acylneuraminate/3-deoxy-D-glycero-D-galacto-nononate cytidylyltransferase: cmasa.
  N-Acetyl-D-glucosamine => N-Acetyl-D-glucosamine 6-phosphate. ATP + N-Acetyl-D-glucosamine <=> ADP + N-Acetyl-D-glucosamine 6-phosphate (R01201, EC 2.7.1.59). Catalysed by N-acetylglucosamine kinase: nagk (133135390).
  L-Fucose 1-phosphate => GDP-L-fucose. GTP + L-Fucose 1-phosphate <=> Diphosphate + GDP-L-fucose (R01951, EC 2.7.7.30). Catalysed by fucose-1-phosphate guanylyltransferase: fpgt (133127236).
  alpha-D-Glucose 6-phosphate <=> D-Fructose 6-phosphate (R13199, EC 5.3.1.9). Catalysed by glucose-6-phosphate isomerase: 133111654.
  N-Acetyl-D-galactosamine => N-Acetyl-alpha-D-galactosamine 1-phosphate. N-Acetyl-D-galactosamine + ATP <=> N-Acetyl-alpha-D-galactosamine 1-phosphate + ADP (R08967, EC 2.7.1.157). Catalysed by N-acetylgalactosamine kinase: galk2 (133130549).

Name of this pathway: Biosynthesis of nucleotide sugars - Conger conger (European conger)
KEGG pathway ccog01250
Class: Pathway map

## Modules complete in this genome
  UDP-Glc biosynthesis, Glc => UDP-Glc (M00549)
  UDP-Gal biosynthesis, Gal => UDP-Gal (M00554)
  UDP-GlcNAc biosynthesis, eukaryotes, Fru-6P => UDP-GlcNAc (M00892)
  CMP-Neu5Ac/Neu5Gc biosynthesis, animals, UDP-GlcNAc => CMP-Neu5Ac => CMP-Neu5Gc (M00955)
  GDP-L-Fuc biosynthesis, GDP-Man => GDP-L-Fuc (M01016)
  UDP-GlcNAc biosynthesis, GlcNAc => UDP-GlcNAc (M01003)
  GDP-Man biosynthesis, Man => GDP-Man (M01015)
  GDP-Man biosynthesis, Fru-6P => GDP-Man (M01000)
